Vitamin B6 metabolism in Akkermansia muciniphila ATCC BAA-835
Subsystem of AGORA 1.03 Akkermansia muciniphila ATCC BAA-835, a genome-scale metabolic model of Akkermansia muciniphila ATCC BAA-835. It holds 9 reactions and 7 genes.

reaction | equation | compartment | EC | gene rule | PMID
E4PD: Erythrose 4-phosphate dehydrogenase | D-Erythrose 4-phosphate + H2O + NAD+ <=> 4-Phospho-D-erythronate + 2 H+ + NADH | cytosol | 1.2.1.72 | 349741.23.peg.1671 | -
PDX5PSYN: pyridoxine 5-phosphate synthase | 3-Amino-2-oxopropyl phosphate + 1-deoxy-D-xylulose 5-phosphate => 2 H2O + H+ + Pyridoxine 5-phosphate + phosphate | cytosol | - | 349741.23.peg.1423 | -
PDX5PO: Pyridoxine 5-Phosphate Oxidase | O2 + Pyridoxine 5-phosphate => Hydrogen peroxide + Pyridoxal 5-phosphate | cytosol | - | 349741.23.peg.1490 | -
PDX5PO2: pyridoxine 5-phosphate oxidase (anaerboic | NAD+ + Pyridoxine 5-phosphate => H+ + NADH + Pyridoxal 5-phosphate | cytosol | - | 349741.23.peg.1431 | -
PLPS: Pyridoxine biosynthesis glutamine amidotransferase | Glyceraldehyde 3-phosphate + L-glutamine + D-ribulose 5-phosphate(2-) => L-glutamate(1-) + 3 H2O + H+ + phosphate + Pyridoxal 5-phosphate | cytosol | - | - | -
OHPBAT: O-Phospho-4-hydroxy-L-threonine:2-oxoglutarate aminotransferase | L-glutamate(1-) + 2-Oxo-3-hydroxy-4-phosphobutanoate <=> 2-Oxoglutarate + O-Phospho-4-hydroxy-L-threonine | cytosol | 2.6.1.52 | 349741.23.peg.1678 | -
PDX5PS: Pyridoxine 5-phosphate synthase | 1-deoxy-D-xylulose 5-phosphate + NAD+ + O-Phospho-4-hydroxy-L-threonine => CO2 + 2 H2O + H+ + NADH + Pyridoxine 5-phosphate + phosphate | cytosol | - | 349741.23.peg.1369 | -
PHTHRDH: NAD-dependent threonine 4-phosphate dehydrogenase | NAD+ + O-Phospho-4-hydroxy-L-threonine <=> 2-Amino-3-oxo-4-phosphonooxybutyrate + H+ + NADH | cytosol | - | 349741.23.peg.1745 | -
PYAM5POr: Pyridoxamine 5-Phosphate Oxidase | H2O + O2 + Pyridoxamine 5-phosphate => Hydrogen peroxide + Ammonium + Pyridoxal 5-phosphate | cytosol | - | 349741.23.peg.1490 | -